2-oxoisovalerate decarboxylation to isobutanoyl-CoA in Maribacter algarum (ex Zhang et al. 2020)
Subsystem of Maribacter_algarum (AuReMe/HoloInteract), a genome-scale metabolic model of Maribacter algarum (ex Zhang et al. 2020). It holds 3 reactions and 5 genes.

- isobutanoyl-CoA + an [apo BCAA dehydrogenase E2 protein] N6-dihydrolipoyl-L-lysine <=> an [apo BCAA dehydrogenase E2 protein] N6-S-[2-methylpropanoyl]dihydrolipoyl-L-lysine + CoA in the cytosol. 2-oxo acid dehydrogenase subunit E2, encoded by (FEE95_RS04200) or (FEE95_RS15245).
- 3-methyl-2-oxobutanoate + a [BCAA dehydrogenase E2 protein] N6-lipoyl-L-lysine + H+ <=> an [apo BCAA dehydrogenase E2 protein] N6-S-[2-methylpropanoyl]dihydrolipoyl-L-lysine + CO2 in the cytosol. alpha-ketoacid dehydrogenase subunit alpha/beta, encoded by FEE95_RS12035.
- an [apo BCAA dehydrogenase E2 protein] N6-dihydrolipoyl-L-lysine + NAD+ <=> a [BCAA dehydrogenase E2 protein] N6-lipoyl-L-lysine + NADH + H+ in the cytosol. dihydrolipoyl dehydrogenase, encoded by (FEE95_RS14785) or (FEE95_RS11415).